SRR22360842_bin.8 (ParkinsonLab/Chicken_microbiome): L-lysine biosynthesis VI
Organism: an organism or community that the file does not name
3 reactions and 3 genes.

- H+ + meso-2,6-Diaminopimelate => CO2 + L-Lysine in the cytosol. meso-2,6-diaminoheptanedioate carboxy-lyase (L-lysine-forming) (EC 4.1.1.20), encoded by k141_79557_1512_238. KEGG R00451; MetaNetX MNXR97141.
- ATP + L-Aspartate <=> ADP + 4-Phospho-L-aspartate in the cytosol. ATP:L-aspartate 4-phosphotransferase (EC 2.7.2.4), encoded by k141_11787_8071_7139. KEGG R00480; MetaNetX MNXR96085.
- Pyruvate + L-Aspartate4-semialdehyde => H+ + H2O + (2S,4S)-4-Hydroxy-2,3,4,5-tetrahydrodipicolinate in the cytosol. L-Aspartate-4-semialdehyde hydro-lyase (adding pyruvate and cyclizing) (EC 4.3.3.7, 4.2.1.52), encoded by k141_40148_1344_469.